# Cardiolipin Biosynthesis CL(22:5(7Z,10Z,13Z,16Z,19Z)/16:1(9Z)/16:1(9Z)/18:4(6Z,9Z,12Z,15Z)) (SMP0689891)

Organism: Rattus norvegicus
Category: Metabolite Pathway / Metabolic

## Summary
Cardiolipin (CL) is an important component of the inner mitochondrial membrane where it constitutes about 20% of the total lipid composition. It is essential for the optimal function of numerous enzymes that are involved in mitochondrial energy metabolism (Wikipedia). Cardiolipin biosynthesis occurs mainly in the mitochondria, but there also exists an alternative synthesis route for CDP-diacylglycerol that takes place in the endoplasmic reticulum. This second route may supplement this pathway. All membrane-localized enzymes are coloured dark green in the image. First, dihydroxyacetone phosphate (or glycerone phosphate) from glycolysis is used by the cytosolic enzyme glycerol-3-phosphate dehydrogenase [NAD(+)] to synthesize sn-glycerol 3-phosphate. Second, the mitochondrial outer membrane enzyme glycerol-3-phosphate acyltransferase esterifies an acyl-group to the sn-1 position of sn-glycerol 3-phosphate to form 1-acyl-sn-glycerol 3-phosphate (lysophosphatidic acid or LPA). Third, the enzyme 1-acyl-sn-glycerol-3-phosphate acyltransferase converts LPA into phosphatidic acid (PA or 1,2-diacyl-sn-glycerol 3-phosphate) by esterifying an acyl-group to the sn-2 position of the glycerol backbone. PA is then transferred to the inner mitochondrial membrane to continue cardiolipin synthesis. Fourth, magnesium-dependent phosphatidate cytidylyltransferase catalyzes the conversion of PA into CDP-diacylglycerol. Fifth, CDP-diacylglycerol--glycerol-3-phosphate 3-phosphatidyltransferase synthesizes phosphatidylglycerophosphate (PGP). Sixth, phosphatidylglycerophosphatase and protein-tyrosine phosphatase dephosphorylates PGP to form phosphatidylglycerol (PG). Last, cardiolipin synthase catalyzes the synthesis of cardiolipin by transferring a phosphatidyl group from a second CDP-diacylglycerol to PG. It requires a divalent metal cation cofactor.

## References
PMID 15057822, PMID 22673903, PMID 15489334, PMID 15632090